One subsystem of Path2Models BMID000000140628, a genome-scale metabolic model of Burkholderia pseudomallei (strain 1106a): 1 reaction and 1 gene.
The model assigns no subsystems; reactions are grouped by the KEGG pathway of their KEGG reaction, so a group may be only a fragment of its pathway. Arrows are two-way because the pipeline did not curate directions.

1. delta2-isopentenyl-diphosphate:tRNA isopentenyltransferase, EC 2.5.1.75, 2.5.1.8
   Dimethylallyl diphosphate + polynucleotide <=> diphosphate(3-) + tRNA containing 6-isopentenyladenosine  (intracellular)
   Genes: BURPS1106A_3298

Subsystem: Zeatin biosynthesis